Cardiolipin Biosynthesis CL(22:5(4Z,7Z,10Z,13Z,16Z)/14:0/18:2(9Z,12Z)/20:5(5Z,8Z,11Z,14Z,17Z)) (SMP0673297)

Organism: Rattus norvegicus
Category: Metabolite Pathway / Metabolic

Summary:
Cardiolipin (CL) is an important component of the inner mitochondrial membrane where it constitutes about 20% of the total lipid composition. It is essential for the optimal function of numerous enzymes that are involved in mitochondrial energy metabolism (Wikipedia). Cardiolipin biosynthesis occurs mainly in the mitochondria, but there also exists an alternative synthesis route for CDP-diacylglycerol that takes place in the endoplasmic reticulum. This second route may supplement this pathway. All membrane-localized enzymes are coloured dark green in the image. First, dihydroxyacetone phosphate (or glycerone phosphate) from glycolysis is used by the cytosolic enzyme glycerol-3-phosphate dehydrogenase [NAD(+)] to synthesize sn-glycerol 3-phosphate. Second, the mitochondrial outer membrane enzyme glycerol-3-phosphate acyltransferase esterifies an acyl-group to the sn-1 position of sn-glycerol 3-phosphate to form 1-acyl-sn-glycerol 3-phosphate (lysophosphatidic acid or LPA). Third, the enzyme 1-acyl-sn-glycerol-3-phosphate acyltransferase converts LPA into phosphatidic acid (PA or 1,2-diacyl-sn-glycerol 3-phosphate) by esterifying an acyl-group to the sn-2 position of the glycerol backbone. PA is then transferred to the inner mitochondrial membrane to continue cardiolipin synthesis. Fourth, magnesium-dependent phosphatidate cytidylyltransferase catalyzes the conversion of PA into CDP-diacylglycerol. Fifth, CDP-diacylglycerol--glycerol-3-phosphate 3-phosphatidyltransferase synthesizes phosphatidylglycerophosphate (PGP). Sixth, phosphatidylglycerophosphatase and protein-tyrosine phosphatase dephosphorylates PGP to form phosphatidylglycerol (PG). Last, cardiolipin synthase catalyzes the synthesis of cardiolipin by transferring a phosphatidyl group from a second CDP-diacylglycerol to PG. It requires a divalent metal cation cofactor.

References:
PMID 15057822, PMID 22673903, PMID 15489334, PMID 15632090